A KEGG organism pathway
Organism: Scyliorhinus torazame (cloudy catshark) (Eukaryotes > Animals > other Vertebrates > Cartilaginous fishes)
Genes are placed on KEGG's reference pathway by orthology. The organism may not use every step.
Only part of this genome's gene assignments is listed here.

Reaction sequence 1 (genes listed for only part of it):
1) Palmitoyl-CoA => trans-Hexadec-2-enoyl-CoA. Palmitoyl-CoA + FAD <=> trans-Hexadec-2-enoyl-CoA + FADH2 (R01279, EC 1.3.3.6, 1.3.8.7). Catalysed by acyl-CoA oxidase: acox1 (140395354); acyl-CoA dehydrogenase: acadm (140426021).
2) trans-Hexadec-2-enoyl-CoA <=> (S)-3-Hydroxyhexadecanoyl-CoA. Reaction R04738.
3) (S)-3-Hydroxyhexadecanoyl-CoA <=> 3-Oxopalmitoyl-CoA. Reaction R04737.
4) 3-Oxopalmitoyl-CoA <=> Tetradecanoyl-CoA + Acetyl-CoA. Tetradecanoyl-CoA + Acetyl-CoA <=> CoA + 3-Oxopalmitoyl-CoA (R03991, EC 2.3.1.16). Catalysed by acetyl-CoA acyltransferase 2: acaa2 (140409188).
5) Tetradecanoyl-CoA => trans-Tetradec-2-enoyl-CoA. Tetradecanoyl-CoA + FAD <=> trans-Tetradec-2-enoyl-CoA + FADH2 (R03990, EC 1.3.3.6, 1.3.8.7). Catalysed by acyl-CoA oxidase: acox1; acyl-CoA dehydrogenase: acadm.
6) trans-Tetradec-2-enoyl-CoA <=> (S)-3-Hydroxytetradecanoyl-CoA. Reaction R04740.
7) (S)-3-Hydroxytetradecanoyl-CoA <=> 3-Oxotetradecanoyl-CoA. Reaction R04739.
8) 3-Oxotetradecanoyl-CoA <=> Lauroyl-CoA + Acetyl-CoA. Lauroyl-CoA + Acetyl-CoA <=> CoA + 3-Oxotetradecanoyl-CoA (R03858, EC 2.3.1.16). Catalysed by acetyl-CoA acyltransferase 2: acaa2.
9) Lauroyl-CoA => 2-trans-Dodecenoyl-CoA. Lauroyl-CoA + FAD <=> 2-trans-Dodecenoyl-CoA + FADH2 (R03857, EC 1.3.3.6, 1.3.8.7). Catalysed by acyl-CoA oxidase: acox1; acyl-CoA dehydrogenase: acadm.
10) 2-trans-Dodecenoyl-CoA <=> (S)-3-Hydroxydodecanoyl-CoA. Reaction R04170.
11) (S)-3-Hydroxydodecanoyl-CoA <=> 3-Oxododecanoyl-CoA. Reaction R04741.
12) 3-Oxododecanoyl-CoA <=> Decanoyl-CoA + Acetyl-CoA. Decanoyl-CoA + Acetyl-CoA <=> CoA + 3-Oxododecanoyl-CoA (R04742, EC 2.3.1.16). Catalysed by acetyl-CoA acyltransferase 2: acaa2.
13) Decanoyl-CoA => trans-Dec-2-enoyl-CoA. Decanoyl-CoA + FAD <=> trans-Dec-2-enoyl-CoA + FADH2 (R04754, EC 1.3.3.6, 1.3.8.7). Catalysed by acyl-CoA oxidase: acox1; acyl-CoA dehydrogenase: acadm.
14) trans-Dec-2-enoyl-CoA <=> (S)-Hydroxydecanoyl-CoA. Reaction R04744.
15) (S)-Hydroxydecanoyl-CoA <=> 3-Oxodecanoyl-CoA. Reaction R04743.
16) 3-Oxodecanoyl-CoA <=> Octanoyl-CoA + Acetyl-CoA. Octanoyl-CoA + Acetyl-CoA <=> CoA + 3-Oxodecanoyl-CoA (R03778, EC 2.3.1.16). Catalysed by acetyl-CoA acyltransferase 2: acaa2.
17) Octanoyl-CoA => trans-Oct-2-enoyl-CoA. Octanoyl-CoA + FAD <=> trans-Oct-2-enoyl-CoA + FADH2 (R03777, EC 1.3.3.6, 1.3.8.7). Catalysed by acyl-CoA oxidase: acox1; acyl-CoA dehydrogenase: acadm.
18) trans-Oct-2-enoyl-CoA <=> (S)-3-Hydroxyoctanoyl-CoA. Reaction R04746.
19) (S)-3-Hydroxyoctanoyl-CoA <=> 3-Oxooctanoyl-CoA. Reaction R04745.
20) 3-Oxooctanoyl-CoA <=> Hexanoyl-CoA + Acetyl-CoA. Hexanoyl-CoA + Acetyl-CoA <=> CoA + 3-Oxooctanoyl-CoA (R04747, EC 2.3.1.16). Catalysed by acetyl-CoA acyltransferase 2: acaa2.
21) Hexanoyl-CoA => trans-Hex-2-enoyl-CoA. Hexanoyl-CoA + FAD <=> trans-Hex-2-enoyl-CoA + FADH2 (R04751, EC 1.3.3.6, 1.3.8.1, 1.3.8.7). Catalysed by acyl-CoA oxidase: acox1; butyryl-CoA dehydrogenase: acads (140409152); acyl-CoA dehydrogenase: acadm.
22) trans-Hex-2-enoyl-CoA <=> (S)-Hydroxyhexanoyl-CoA. Reaction R04749.
23) (S)-Hydroxyhexanoyl-CoA <=> 3-Oxohexanoyl-CoA. Reaction R04748.
24) 3-Oxohexanoyl-CoA <=> Butanoyl-CoA + Acetyl-CoA. Acetyl-CoA + Butanoyl-CoA <=> CoA + 3-Oxohexanoyl-CoA (R01177, EC 2.3.1.16). Catalysed by acetyl-CoA acyltransferase 2: acaa2.
25) Butanoyl-CoA <=> Crotonoyl-CoA. Butanoyl-CoA + FAD <=> FADH2 + Crotonoyl-CoA (R01175, EC 1.3.3.6, 1.3.8.1, 1.3.8.7). Catalysed by acyl-CoA oxidase: acox1; butyryl-CoA dehydrogenase: acads; acyl-CoA dehydrogenase: acadm.
26) Crotonoyl-CoA <=> (S)-3-Hydroxybutanoyl-CoA. Reaction R03026.
27) (S)-3-Hydroxybutanoyl-CoA <=> Acetoacetyl-CoA. Reaction R01975.
28) Acetoacetyl-CoA <=> Acetyl-CoA. 2 Acetyl-CoA <=> CoA + Acetoacetyl-CoA (R00238, EC 2.3.1.16). Catalysed by acetyl-CoA acyltransferase 2: acaa2.

Reaction sequence 2 (genes listed for only part of it):
1) (6Z,9Z,12Z,15Z,18Z,21Z)-Tetracosahexaenoyl-CoA => (2E,6Z,9Z,12Z,15Z,18Z,21Z)-Tetracosaheptaenoyl-CoA. (6Z,9Z,12Z,15Z,18Z,21Z)-Tetracosahexaenoyl-CoA + Oxygen <=> (2E,6Z,9Z,12Z,15Z,18Z,21Z)-Tetracosaheptaenoyl-CoA + Hydrogen peroxide (R07934, EC 1.3.3.6). Catalysed by acyl-CoA oxidase: acox1.
2) (2E,6Z,9Z,12Z,15Z,18Z,21Z)-Tetracosaheptaenoyl-CoA => (3R,6Z,9Z,12Z,15Z,18Z,21Z)-3-Hydroxytetracosahexaenoyl-CoA. Reaction R07935.
3) (3R,6Z,9Z,12Z,15Z,18Z,21Z)-3-Hydroxytetracosahexaenoyl-CoA => (6Z,9Z,12Z,15Z,18Z,21Z)-3-Oxotetracosahexaenoyl-CoA. Reaction R07936.
4) (6Z,9Z,12Z,15Z,18Z,21Z)-3-Oxotetracosahexaenoyl-CoA => (4Z,7Z,10Z,13Z,16Z,19Z)-Docosahexaenoyl-CoA. (4Z,7Z,10Z,13Z,16Z,19Z)-Docosahexaenoyl-CoA + Acetyl-CoA <=> CoA + (6Z,9Z,12Z,15Z,18Z,21Z)-3-Oxotetracosahexaenoyl-CoA (R07937, EC 2.3.1.176). Catalysed by sterol carrier protein 2: scp2a (140426356).
5) New starting compound: (6Z,9Z,12Z,15Z,18Z)-Tetracosapentaenoyl-CoA => (2E,6Z,9Z,12Z,15Z,18Z)-Tetracosahexaenoyl-CoA. (6Z,9Z,12Z,15Z,18Z)-Tetracosapentaenoyl-CoA + Oxygen <=> (2E,6Z,9Z,12Z,15Z,18Z)-Tetracosahexaenoyl-CoA + Hydrogen peroxide (R07950, EC 1.3.3.6). Catalysed by acyl-CoA oxidase: acox1.
6) (2E,6Z,9Z,12Z,15Z,18Z)-Tetracosahexaenoyl-CoA => (3R,6Z,9Z,12Z,15Z,18Z)-3-Hydroxytetracosapentaenoyl-CoA. Reaction R07951.
7) (3R,6Z,9Z,12Z,15Z,18Z)-3-Hydroxytetracosapentaenoyl-CoA => (6Z,9Z,12Z,15Z,18Z)-3-Oxotetracosapentaenoyl-CoA. Reaction R07952.
8) (6Z,9Z,12Z,15Z,18Z)-3-Oxotetracosapentaenoyl-CoA => (4Z,7Z,10Z,13Z,16Z)-Docosapentaenoyl-CoA. (4Z,7Z,10Z,13Z,16Z)-Docosapentaenoyl-CoA + Acetyl-CoA <=> CoA + (6Z,9Z,12Z,15Z,18Z)-3-Oxotetracosapentaenoyl-CoA (R07953, EC 2.3.1.176). Catalysed by sterol carrier protein 2: scp2a.

Further reactions:
Acetyl-CoA => Malonyl-CoA. ATP + Acetyl-CoA + HCO3- <=> ADP + Orthophosphate + Malonyl-CoA (R00742, EC 6.4.1.2). Catalysed by acetyl-CoA carboxylase / biotin carboxylase 1: acaca (140386834).
Hexadecanoic acid => Palmitoyl-CoA. ATP + Hexadecanoic acid + CoA <=> AMP + Palmitoyl-CoA + Diphosphate (R01280, EC 6.2.1.3). Catalysed by long-chain-fatty-acid---CoA ligase: acsl4a (140421202), 140427037.
3-Hydroxyoctadecanoyl-CoA => (2E)-Octadecenoyl-CoA. 3-Hydroxyoctadecanoyl-CoA <=> (2E)-Octadecenoyl-CoA + H2O (R07760, EC 4.2.1.134). Catalysed by very-long-chain (3R)-3-hydroxyacyl-CoA dehydratase: hacd2 (140386926), hacd1 (140424920).

The pathway described above: Fatty acid metabolism - Scyliorhinus torazame (cloudy catshark)
KEGG pathway stoz01212
Class: Pathway map

Modules complete in this genome:
beta-Oxidation, acyl-CoA synthesis (M00086)
